Methanosarcina_barkeri_str._fusaro_SEED_model (dengxiao01/model_contorl): Riboflavin metabolism
Organism: Methanosarcina barkeri str. Fusaro
8 reactions and 5 genes.
The model file names no subsystems; reactions are grouped by the subsystem or pathway that their identifiers have in BiGG, VMH, KEGG or MetaCyc, so a group may be only a fragment of its pathway.

- GTP + 3 H2O → 2,5-diamino-6-hydroxy-4-(5-phosphoribosylamino)-pyrimidine + diphosphate + 2 H(+) + formate in the cytoplasm. mnxr188167c3 (EC 3.5.4.25), no gene assigned. Rhea 23704, 23705; KEGG R00425; MetaNetX MNXR188167.
- 2,5-diamino-6-hydroxy-4-(5-phosphoribosylamino)-pyrimidine + H(+) + H2O → 5-amino-6-(5-phospho-D-ribosylamino)uracil + NH4(+) in the cytoplasm. mnxr189560c3 (EC 3.5.4.26), encoded by peg.664 or peg.667. Rhea 21868, 21869; KEGG R03459; MetaNetX MNXR189560.
- D-ribulose 5-phosphate → 1-deoxy-L-glycero-tetrulose 4-phosphate + H(+) + formate in the cytoplasm. mnxr190887c3 (EC 4.1.99.12), encoded by peg.1810. MetaNetX MNXR190887.
- 1-deoxy-L-glycero-tetrulose 4-phosphate + 5-amino-6-(D-ribitylamino)uracil ⇌ 6,7-dimethyl-8-(1-D-ribityl)lumazine + H(+) + phosphate + 2 H2O in the cytoplasm. mnxr190029c3 (EC 2.5.1.78), encoded by peg.1472. MetaNetX MNXR190029.
- 2 6,7-dimethyl-8-(1-D-ribityl)lumazine + H(+) → riboflavin + 5-amino-6-(D-ribitylamino)uracil in the cytoplasm. mnxr192030c3 (EC 2.5.1.9), encoded by peg.1471. Rhea 20772, 20773; KEGG R00066; MetaNetX MNXR192030.
- FMN + H(+) + ADP ⇌ riboflavin + ATP in the cytoplasm. mnxr192610c3 (EC 2.7.1.26), no gene assigned. Rhea 14357, 14358; MetaNetX MNXR192610.
- FMN + H(+) + ATP → FAD + diphosphate in the cytoplasm. mnxr192639c3 (EC 2.7.7.2), no gene assigned. Rhea 17237, 17238; MetaNetX MNXR192639.
- 5-amino-6-(5-phospho-D-ribitylamino)uracil + H2O → 5-amino-6-(D-ribitylamino)uracil + phosphate in the cytoplasm. mnxr96145c3 (EC 3.1.3.-, 3.1.3.104), no gene assigned. Rhea 25197, 25198; KEGG R07280; MetaNetX MNXR96145.